C_scindens_ATCC35704 (cumbof/muODE): LWP-GS
Organism: an organism or community that the file does not name
5 reactions and 3 genes.

1. 5,10-methylenetetrahydrofolate:NADP+ oxidoreductase, EC 1.5.1.5
   NADP + 5-10-Methylenetetrahydrofolate ⇌ NADPH + 5-10-Methenyltetrahydrofolate  (cytosol)
   Genes: CP036170_1_3238
   KEGG R01220; MetaNetX MNXR101749

2. 5,10-Methenyltetrahydrofolate 5-hydrolase(decyclizing), EC 3.5.4.9
   H2O + 5-10-Methenyltetrahydrofolate ⇌ H+ + 10-Formyltetrahydrofolate  (cytosol)
   Genes: CP036170_1_3238
   KEGG R01655; MetaNetX MNXR101748

3. formate dehydrogenase (ferredoxin), EC 1.17.98.4
   H+ + CO2 + 2 Reducedferredoxin → Formate + 2 Oxidizedferredoxin  (cytosol)
   Genes: CP036170_1_2682

4. Formate:tetrahydrofolate ligase (ADP-forming), EC 6.3.4.3
   ATP + Formate + Tetrahydrofolate → Phosphate + ADP + 10-Formyltetrahydrofolate  (cytosol)
   Genes: CP036170_1_2880
   KEGG R00943; MetaNetX MNXR99672

5. formate dehydrogenase (hydrogenase), EC 1.17.98.4
   H+ + Formate → CO2 + H2  (cytosol)
   Genes: CP036170_1_2682

Genes: CP036170_1_2880, CP036170_1_3238, CP036170_1_2682